Pathway: Glyoxylate and dicarboxylate metabolism - Rhodococcus pyridinivorans TG9
KEGG pathway rby00630
Organism: Rhodococcus pyridinivorans TG9 (Prokaryotes > Bacteria > Actinomycetota > Rhodococcus)
The steps and any description are KEGG's general ones. This genome's genes are matched to them by orthology.
Class: Metabolism > Carbohydrate metabolism

Propanoyl-CoA metabolism, propanoyl-CoA => succinyl-CoA (module M00741, complete in this genome):
Step 1: Propanoyl-CoA => (S)-Methylmalonyl-CoA. ATP + Propanoyl-CoA + HCO3- <=> ADP + Orthophosphate + (S)-Methylmalonyl-CoA (R01859, EC 6.4.1.3). Catalysed by acetyl-CoA/propionyl-CoA/long-chain acyl-CoA carboxylase, biotin carboxylase, biotin carboxyl carrier protein: CEJ39_18715; acetyl-CoA/propionyl-CoA carboxylase carboxyl transferase subunit: CEJ39_17020; propionyl-CoA/long-chain acyl-CoA carboxylase carboxyl transferase subunit: CEJ39_18680; acyl-CoA carboxylase epsilon subunit: CEJ39_18685.
Step 2: (S)-Methylmalonyl-CoA => (R)-Methylmalonyl-CoA. (R)-Methylmalonyl-CoA <=> (S)-Methylmalonyl-CoA (R02765, EC 5.1.99.1). Catalysed by methylmalonyl-CoA/ethylmalonyl-CoA epimerase: mce (CEJ39_10665).
Step 3: (R)-Methylmalonyl-CoA <=> Succinyl-CoA (R00833, EC 5.4.99.2). Catalysed by methylmalonyl-CoA mutase: CEJ39_13525, CEJ39_13530.

Glyoxylate cycle (module M00012, partly present):
Step 1: Acetyl-CoA + Oxaloacetate <=> Citrate. Citrate + CoA <=> Acetyl-CoA + H2O + Oxaloacetate (R00351, EC 2.3.3.1). Catalysed by citrate synthase: CEJ39_07145, CEJ39_07175.
Step 2: Citrate <=> cis-Aconitate. Citrate <=> cis-Aconitate + H2O (R01325, EC 4.2.1.3). Catalysed by aconitate hydratase: acnA (CEJ39_09750), acnA (CEJ39_13400).
Step 3: cis-Aconitate <=> Isocitrate. Isocitrate <=> cis-Aconitate + H2O (R01900, EC 4.2.1.3). Catalysed by aconitate hydratase: acnA.
Step 4: Isocitrate => Glyoxylate. Isocitrate <=> Succinate + Glyoxylate (R00479, EC 4.1.3.1). Catalysed by isocitrate/methylisocitrate lyase: CEJ39_20635.
Step 5: Acetyl-CoA + Glyoxylate => (S)-Malate. (S)-Malate + CoA <=> Acetyl-CoA + H2O + Glyoxylate (R00472, EC 2.3.3.9). Catalysed by malate synthase: CEJ39_15275. Alternatively: L-Malyl-CoA <=> Acetyl-CoA + Glyoxylate (R00473). No gene is listed for this reaction. Then: L-Malyl-CoA + H2O <=> (S)-Malate + CoA (R10612, EC 3.1.2.30). Catalysed by (3S)-malyl-CoA thioesterase: CEJ39_22715.
Step 6: (S)-Malate <=> Oxaloacetate. Reaction R00342. No gene is listed for this step.

Further reactions:
* Acetyl-CoA => Acetoacetyl-CoA. 2 Acetyl-CoA <=> CoA + Acetoacetyl-CoA (R00238, EC 2.3.1.9). Catalysed by acetyl-CoA C-acetyltransferase: CEJ39_10670, CEJ39_05575, CEJ39_05735, CEJ39_05765, CEJ39_00745, CEJ39_11215, CEJ39_10175, CEJ39_04520, CEJ39_08010, CEJ39_22385, CEJ39_02030, CEJ39_05515.
* (2S)-Ethylmalonyl-CoA <=> (2R)-Ethylmalonyl-CoA (R09979, EC 5.1.99.1). Catalysed by methylmalonyl-CoA/ethylmalonyl-CoA epimerase: mce.
* 2-Phosphoglycolate => Glycolate. 2-Phosphoglycolate + H2O <=> Glycolate + Orthophosphate (R01334, EC 3.1.3.18). Catalysed by phosphoglycolate phosphatase: CEJ39_16810.
* Glycolate + Oxygen <=> Glyoxylate + Hydrogen peroxide (R00475, EC 1.1.3.15). Catalysed by glycolate dehydrogenase FAD-linked subunit: CEJ39_18780.
* Hydrogen peroxide => Oxygen. 2 Hydrogen peroxide <=> Oxygen + 2 H2O (R00009, EC 1.11.1.6). Catalysed by catalase: CEJ39_03240, CEJ39_03190, CEJ39_04745.
* Glycine => L-Serine. 5,10-Methylenetetrahydrofolate + Glycine + H2O <=> Tetrahydrofolate + L-Serine (R00945, EC 2.1.2.1). Catalysed by glycine hydroxymethyltransferase: CEJ39_08335.
* Glycine => Ammonia. Glycine + Tetrahydrofolate + NAD+ <=> 5,10-Methylenetetrahydrofolate + Ammonia + CO2 + NADH + H+ (R01221, EC 1.4.1.27). Catalysed by glycine cleavage system P protein (glycine dehydrogenase): gcvP (CEJ39_15290); dihydrolipoyl dehydrogenase: lpdA (CEJ39_20725); glycine cleavage system T protein (aminomethyltransferase): gcvT (CEJ39_16680); glycine cleavage system H protein: gcvH (CEJ39_15315).
* Formate <=> CO2. Formate + NAD+ <=> H+ + CO2 + NADH (R00519, EC 1.17.1.9). Catalysed by formate dehydrogenase major subunit: CEJ39_10970, CEJ39_10975; formate dehydrogenase iron-sulfur subunit: CEJ39_10965.
* 2-Oxoglutarate + Glyoxylate => 2-Hydroxy-3-oxoadipate. 2-Hydroxy-3-oxoadipate + CO2 <=> 2-Oxoglutarate + Glyoxylate (R00474, EC 2.2.1.5). Catalysed by multifunctional 2-oxoglutarate metabolism enzyme: CEJ39_09295.
* Glycolate => Glyoxylate. Glycolate + Acceptor <=> Glyoxylate + Reduced acceptor (R00476, EC 1.1.99.14). Catalysed by glycolate dehydrogenase FAD-linked subunit: CEJ39_18780.
* L-Glutamate => L-Glutamine. ATP + L-Glutamate + Ammonia <=> ADP + Orthophosphate + L-Glutamine (R00253, EC 6.3.1.2). Catalysed by glutamine synthetase: glnT (CEJ39_11290), glnA (CEJ39_16715), glnA (CEJ39_16740).
* D-Glycerate => 2-Phospho-D-glycerate. D-Glycerate + ATP <=> 2-Phospho-D-glycerate + ADP (R08572, EC 2.7.1.165). Catalysed by glycerate 2-kinase: CEJ39_09470, CEJ39_13160.
* Acetate => Acetyl-CoA. ATP + Acetate + CoA <=> AMP + Diphosphate + Acetyl-CoA (R00235, EC 6.2.1.1). Catalysed by acetyl-CoA synthetase: acs (CEJ39_04870), CEJ39_11950.
* N-Formylderivatives => Formate. Formamide + H2O <=> Formate + Ammonia (R00524, EC 3.5.1.49). Catalysed by formamidase: CEJ39_08595.
* N-Formylderivatives => Formate. 10-Formyltetrahydrofolate + H2O <=> Formate + Tetrahydrofolate (R00944, EC 3.5.1.10). Catalysed by formyltetrahydrofolate deformylase: purU (CEJ39_20440).

Compounds on the reference map, across all species:
Oxygen; CO2; Ammonia; Pyruvate; Acetyl-CoA; L-Glutamate; 2-Oxoglutarate; Hydrogen peroxide; Acetate; Oxaloacetate; Glycine; Succinate; Glyoxylate; Formate; L-Glutamine; L-Serine; Succinyl-CoA; Propanoyl-CoA; Glycerone phosphate; Butanoyl-CoA; (S)-Malate; Citrate; Glycolate; Hydroxypyruvate; 3-Phospho-D-glycerate; Oxalate; D-Glycerate; Glycolaldehyde; Isocitrate; Oxalyl-CoA; Acetoacetyl-CoA; cis-Aconitate; meso-Tartaric acid; 2-Phospho-D-glycerate; (S)-Methylmalonyl-CoA; Formyl-CoA; Crotonoyl-CoA; Pentanoyl-CoA; (R,R)-Tartaric acid; Dihydroxyfumarate; 2-Phosphoglycolate; 4-Hydroxy-2-oxoglutarate; 2-Hydroxy-3-oxopropanoate; D-Ribulose 1,5-bisphosphate; (R)-Methylmalonyl-CoA; Ethylene glycol; Mesaconate; 3-Ethylmalate; 3-Oxalomalate; 3-Propylmalate; Formyl phosphate; 2-Hydroxy-3-oxoadipate; 2-Hydroxy-3-oxosuccinate; trans-2,3-Epoxysuccinate; (R)-3-Hydroxybutanoyl-CoA; L-threo-3-Methylaspartate; L-Malyl-CoA; L-erythro-3-Methylmalyl-CoA; 2-Methylfumaryl-CoA; N-Formylderivatives; (2S)-Ethylmalonyl-CoA; (2S)-Methylsuccinyl-CoA; (2R)-Ethylmalonyl-CoA; D-Ribulose 1-phosphate

Modules complete in this genome:
* Propanoyl-CoA metabolism, propanoyl-CoA => succinyl-CoA (M00741)
* Glycine cleavage system (M00621)

Related pathways:
* Glycolysis / Gluconeogenesis; Citrate cycle (TCA cycle); Pentose phosphate pathway; Ascorbate and aldarate metabolism; Fatty acid degradation; Purine metabolism; Alanine, aspartate and glutamate metabolism; Glycine, serine and threonine metabolism; Pyruvate metabolism; Carbon fixation by Calvin cycle; Vitamin B6 metabolism; Nitrogen metabolism
